One subsystem of AGORA2 Escherichia coli 93 001, a genome-scale metabolic model of Escherichia coli 93 001, version 2.01: 24 reactions and 36 genes.

reaction | equation | compartment | EC | gene rule | PMID
aconitase (half-reaction A, Citrate hydro-lyase) | Citrate <=> cis-Aconitate + H2O | cytosol | 4.2.1.3 | EC93001_RS01850 or (EC93001_RS11130 and EC93001_RS11130) | -
aconitase (half-reaction B, Isocitrate hydro-lyase) | cis-Aconitate + H2O <=> Isocitrate | cytosol | 4.2.1.3 | EC93001_RS01850 or (EC93001_RS11130 and EC93001_RS11130) | -
isocitrate dehydrogenase NAD irreversible | Isocitrate + NAD+ => 2-Oxoglutarate + CO2 + NADH | cytosol | - | - | -
2-oxoglutarate dehydrogenase | 2-Oxoglutarate + H+ + Thiamine diphosphate => 3-Carboxy-1-hydroxypropyl-ThPP + CO2 | cytosol | 1.2.4.2 | 1005481.3.1000_11.peg or 1005481.3.1001_12.peg or 1005481.3.348_13.peg | -
3-Carboxy-1-hydroxypropyl-ThPP:lipoamide | 3-Carboxy-1-hydroxypropyl-ThPP + lipoamide <=> S-Succinyldihydrolipoamide + Thiamine diphosphate | cytosol | 1.2.4.2 | 1005481.3.1000_11.peg or 1005481.3.1001_12.peg or 1005481.3.348_13.peg | -
Isocitrate Dehydrogenase (NADP) | Isocitrate + NADP+ => 2-Oxoglutarate + CO2 + NADPH | cytosol | 1.1.1.42 | 1005481.3.1753_7.peg | -
Isocitrate lyase | Isocitrate => glyoxylate + Succinate | cytosol | 4.1.3.1 | 1005481.3.4987_41.peg | -
succinate dehydrogenase | FAD + Succinate => FADH2 + Fumarate | cytosol | - | - | -
fumarate reductase | Fumarate + Menaquinol 8 => Menaquinone 8 + Succinate | cytosol | 1.3.99.1 | 1005481.3.5145_26.peg or 1005481.3.5146_24.peg | -
succinate dehydrogenase (irreversible) (menaquinone8) | Menaquinone 8 + Succinate => Fumarate + Menaquinol 8 | cytosol | - | 1005481.3.995_29.peg or 1005481.3.996_33.peg | -
fumarate reductase | 2-Demethylmenaquinol 8 + Fumarate => 2-Demethylmenaquinone 8 + Succinate | cytosol | 1.3.99.1 | 1005481.3.5145_26.peg or 1005481.3.5146_24.peg | -
succinate dehydrogenase (irreversible) | Ubiquinone-8 + Succinate => Fumarate + Ubiquinol-8 | cytosol | 1.3.5.2 | 1005481.3.995_29.peg or 1005481.3.996_33.peg | -
fumarate reductase | Fumarate + Ubiquinol-8 => Ubiquinone-8 + Succinate | cytosol | 1.3.99.1 | - | -
succinyl-CoA synthetase (ADP-forming) | ATP + CoA + Succinate <=> ADP + phosphate + Succinyl-CoA | cytosol | 6.2.1.5 | 1005481.3.1002_21.peg or 1005481.3.1003_20.peg | -
succinyl-CoA:enzyme N6-(dihydrolipoyl)lysine S-succinyltransferase, irreversible | dihydrolipoamide + Succinyl-CoA => S-Succinyldihydrolipoamide + CoA | cytosol | - | 1005481.3.1000_11.peg or 1005481.3.1001_12.peg or 1005481.3.348_13.peg | -
Fumarase | Fumarate + H2O <=> L-malate | cytosol | 4.2.1.2 | 1005481.3.1007_37.peg or 1005481.3.2339_36.peg or 1005481.3.2340_34.peg or 1005481.3.5114_35.peg or 1005481.3.5131_36.peg | -
(S)-Malate:FAD oxidoreductase, irreversible | FAD + L-malate => FADH2 + Oxaloacetate | cytosol | - | EC93001_RS16915 or WP_000758066.1 | -
Malate Dehydrogenase | L-malate + NAD+ <=> H+ + NADH + Oxaloacetate | cytosol | 1.1.1.299, 1.1.1.37 | 1005481.3.4138_38.peg | -
ITP oxaloacetate carboxy lyase adding ITP phosphoenolpyruvate forming, irreversible | ITP(3-) + Oxaloacetate => CO2 + IDP(3-) + Phosphoenolpyruvate | cytosol | - | EC93001_RS24485 | -
Oxaloacetate synthase, reversible | Citrate + CoA + H+ <=> Acetyl-CoA + H2O + Oxaloacetate | cytosol | 2.3.3.1, 2.3.3.3, 4.1.3.7 | 1005481.3.992.peg | -
phosphoenolpyruvate carboxykinase | ATP + Oxaloacetate => ADP + CO2 + Phosphoenolpyruvate | cytosol | 4.1.1.49 | EC93001_RS23070 | -
malic enzyme (NAD) | L-malate + NAD+ => CO2 + NADH + Pyruvate | cytosol | 1.1.1.38 | WP_000433455.1 or EC93001_RS12130 | -
Citrate Lyase | Citrate => Acetate + Oxaloacetate | cytosol | 4.1.3.6 | EC93001_RS04695 or EC93001_RS04690 or EC93001_RS04700 | -
succinate dehyrdogenase | FADH2 + Ubiquinone-8 <=> FAD + Ubiquinol-8 | cytosol | 1.3.99.1 | ((EC93001_RS05210 or EC93001_RS27560) and (EC93001_RS27565 or EC93001_RS05205 or WP_000775540.1)) or EC93001_RS05195 or EC93001_RS05200 | -

Subsystem: Citric acid cycle